Gut microbiome atlas model msp_0446c: Alanine, aspartate and glutamate metabolism
Organism: Oribacterium sinus (metagenomic species pangenome msp_0446c)
10 reactions.
The model file names no subsystems; reactions are grouped by the subsystem or pathway that their identifiers have in BiGG, VMH, KEGG or MetaCyc, so a group may be only a fragment of its pathway.

- NADPH + NH3 + 2-Oxoglutarate + H+ → H2O + NADP + L-Glutamate in the cytosol. L-Glutamate:NADP+ oxidoreductase (deaminating) (EC 1.4.1.3, 1.4.1.4), no gene assigned.
- ATP + NH3 + L-Glutamate → ADP + Phosphate + L-Glutamine + H+ in the cytosol. L-Glutamate:ammonia ligase (ADP-forming) (EC 6.3.1.2), no gene assigned.
- NADPH + 2-Oxoglutarate + L-Glutamine + H+ → NADP + 2 L-Glutamate in the cytosol. L-Glutamate:NADP+ oxidoreductase (transaminating) (EC 1.4.1.13), no gene assigned.
- 2-Oxoglutarate + L-Aspartate ⇌ L-Glutamate + Oxaloacetate in the cytosol. L-Aspartate:2-oxoglutarate aminotransferase (EC 2.6.1.1), no gene assigned.
- H2O + L-Glutamine → NH3 + L-Glutamate in the cytosol. L-Glutamine amidohydrolase (EC 3.5.1.2, 3.5.1.38, 6.3.5.5), no gene assigned.
- L-Glutamine + D-fructose-6-phosphate → L-Glutamate + D-Glucosamine phosphate in the cytosol. L-Glutamine:D-fructose-6-phosphate aminotransferase (hexose (EC 2.6.1.16), no gene assigned.
- ATP + NH3 + L-Aspartate → PPi + AMP + L-Asparagine in the cytosol. L-Aspartate:ammonia ligase (AMP-forming) (EC 6.3.1.1), no gene assigned.
- H2O + L-Asparagine → NH3 + L-Aspartate in the cytosol. L-Asparagine amidohydrolase (EC 3.5.1.1, 3.5.1.38), no gene assigned.
- ATP + L-Aspartate + Citrulline ⇌ PPi + AMP + L-Argininosuccinate in the cytosol. L-Citrulline:L-aspartate ligase (AMP-forming) (EC 6.3.4.5), no gene assigned.
- L-Argininosuccinate → L-Arginine + Fumarate in the cytosol. N-(L-Argininosuccinate) arginie-lyase (EC 4.3.2.1), no gene assigned.